# Cardiolipin Biosynthesis CL(10:0/18:0/i-20:0/a-21:0) (SMP0178721)

Organism: Homo sapiens
Category: Metabolite Pathway / Metabolic

## Description
Cardiolipin (CL) is an important component of the inner mitochondrial membrane where it constitutes about 20% of the total lipid composition. It is essential for the optimal function of numerous enzymes that are involved in mitochondrial energy metabolism (Wikipedia). Cardiolipin biosynthesis occurs mainly in the mitochondria, but there also exists an alternative synthesis route for CDP-diacylglycerol that takes place in the endoplasmic reticulum. This second route may supplement this pathway. All membrane-localized enzymes are coloured dark green in the image. First, dihydroxyacetone phosphate (or glycerone phosphate) from glycolysis is used by the cytosolic enzyme glycerol-3-phosphate dehydrogenase [NAD(+)] to synthesize sn-glycerol 3-phosphate. Second, the mitochondrial outer membrane enzyme glycerol-3-phosphate acyltransferase esterifies an acyl-group to the sn-1 position of sn-glycerol 3-phosphate to form 1-acyl-sn-glycerol 3-phosphate (lysophosphatidic acid or LPA). Third, the enzyme 1-acyl-sn-glycerol-3-phosphate acyltransferase converts LPA into phosphatidic acid (PA or 1,2-diacyl-sn-glycerol 3-phosphate) by esterifying an acyl-group to the sn-2 position of the glycerol backbone. PA is then transferred to the inner mitochondrial membrane to continue cardiolipin synthesis. Fourth, magnesium-dependent phosphatidate cytidylyltransferase catalyzes the conversion of PA into CDP-diacylglycerol. Fifth, CDP-diacylglycerol--glycerol-3-phosphate 3-phosphatidyltransferase synthesizes phosphatidylglycerophosphate (PGP). Sixth, phosphatidylglycerophosphatase and protein-tyrosine phosphatase dephosphorylates PGP to form phosphatidylglycerol (PG). Last, cardiolipin synthase catalyzes the synthesis of cardiolipin by transferring a phosphatidyl group from a second CDP-diacylglycerol to PG. It requires a divalent metal cation cofactor.

## Proteins
Glycerol-3-phosphate dehydrogenase [NAD(+)], cytoplasmic (GPD1, P21695); 1-Acyl-sn-glycerol-3-phosphate acyltransferase epsilon (AGPAT5, Q9NUQ2); Phosphatidate cytidylyltransferase 2 (CDS2, O95674); CDP-diacylglycerol--glycerol-3-phosphate 3-phosphatidyltransferase, mitochondrial (PGS1, Q32NB8); Phosphatidylglycerophosphatase and protein-tyrosine phosphatase 1 (PTPMT1, Q8WUK0); Cardiolipin synthase (CRLS1, Q9UJA2); Glycerol-3-phosphate acyltransferase

## Genes in the diagram
GPAM

## Metabolites
CDP-DG(10:0/18:0); CDP-DG(i-20:0/a-21:0); Coenzyme A; Cytidine monophosphate; Cytidine triphosphate; Decanoyl-CoA; Dihydroxyacetone phosphate; Glycerol 3-phosphate; Hydrogen Ion; LysoPA(10:0/0:0); NAD; NADH; PA(10:0/18:0); PG(16:0/16:0); PGP(10:0/18:0); Phosphate; Pyrophosphate; Stearoyl-CoA; Water

## Reactions among these elements
1. Dihydroxyacetone phosphate + NADH => Glycerol 3-phosphate + NAD; catalysed by Glycerol-3-phosphate dehydrogenase [NAD(+)], cytoplasmic (GPD1)
2. Decanoyl-CoA + Glycerol 3-phosphate => Coenzyme A + LysoPA(10:0/0:0); catalysed by Glycerol-3-phosphate acyltransferase (GPAM), glycerol-3-phosphate acyltransferase
3. LysoPA(10:0/0:0) + Stearoyl-CoA => Coenzyme A + PA(10:0/18:0); catalysed by 1-Acyl-sn-glycerol-3-phosphate acyltransferase epsilon

## References
PMID 16678169, PMID 21173190, PMID 22409430, PMID 16460752, PMID 24549054, PMID 7772607, PMID 14702039, PMID 17974005